Ascorbate and aldarate metabolism in Bifidobacterium longum (strain NCC 2705)
Subsystem of Path2Models BMID000000140459, a genome-scale metabolic model of Bifidobacterium longum (strain NCC 2705). It holds 3 reactions and 3 genes.
The model assigns no subsystems; reactions are grouped by the KEGG pathway of their KEGG reaction, so a group may be only a fragment of its pathway. Arrows are two-way because the pipeline did not curate directions.

reaction | equation | compartment | EC | gene rule | PMID
MNXR4588_i: L-ribulose-5-phosphate 4-epimerase | D-xylulose 5-phosphate(2-) ⇌ L-ribulose 5-phosphate(2-) | intracellular | 5.1.3.4 | BL0273 or MetaCyc_GI1E_949_MONOMER | -
MNXR5727_i: 2,5-dioxopentanoate:NADP+ 5-oxidoreductase | H2O + NADP(+) + 2,5-dioxopentanoate ⇌ 2 H(+) + 2-oxoglutarate + NADPH | intracellular | 1.2.1.-, 1.2.1.26, 1.2.1.3 | BL1124 | -
MNXR31570_i: D-Glucuronolactone:NAD+ oxidoreductase | 3 H(+) + NADH(2-) + D-glucarate ⇌ D-glucurono-6,3-lactone + 2 H2O + NAD(+) | intracellular | 1.2.1.3 | BL1124 | -